Evidenced-Zma-Model_SEED_model (cropsinsilico/tissue-specific-FBA-models): Flavone and flavonol biosynthesis
Organism: Zea mays
5 reactions and 1 gene.
The model file names no subsystems; reactions are grouped by the subsystem or pathway that their identifiers have in BiGG, VMH, KEGG or MetaCyc, so a group may be only a fragment of its pathway.

reaction | equation | compartment | EC | gene rule | PMID
rxn01556_c0: S-Adenosyl-L-methionine 3 5 7 3 4-pentahydroxyfavone 3-O-methyltransferase | Quercetin + S-Adenosyl-L-methionine ⇌ 3-O-Methylquercetin + S-Adenosyl-homocysteine + H+ | cytosol_0 | 2.1.1.76 | AC196475.3_FGT004.CDS | -
rxn04630_c0: S-adenosyl-L-methionine:myricetin O-methyltransferase | Myricetin + S-Adenosyl-L-methionine ⇌ S-Adenosyl-homocysteine + Laricitrin + H+ | cytosol_0 | 2.1.1.149 | AC196475.3_FGT004.CDS | -
rxn01556_n0: S-Adenosyl-L-methionine 3 5 7 3 4-pentahydroxyfavone 3-O-methyltransferase n0 | Quercetin + S-Adenosyl-L-methionine ⇌ 3-O-Methylquercetin + S-Adenosyl-homocysteine + H+ | nucleus_0 | 2.1.1.76 | AC196475.3_FGT004.CDS | -
rxn04630_n0: S-adenosyl-L-methionine:myricetin O-methyltransferase | Myricetin + S-Adenosyl-L-methionine ⇌ S-Adenosyl-homocysteine + Laricitrin + H+ | nucleus_0 | 2.1.1.149 | AC196475.3_FGT004.CDS | -
rxn16644_c0: UDP-L-rhamnose:quercetin 3-O-rhamnosyltransferase | UDP-L-rhamnose + Quercetin → UDP + Quercitrin | cytosol_0 | 2.4.1.- | unknown gene | -